AGORA2 Staphylococcus aureus subsp aureus 21259: Nucleotide interconversion
Organism: Staphylococcus aureus subsp aureus 21259
67 reactions and 30 genes.

1. 2,3-Cyclic UMP 3-nucleotidohydrolase (23PDE2), EC 3.1.4.16
   2,3-cyclic UMP(1-) + H2O -> 3-UMP(2-) + H+  (cytosol)
   Genes: SA21259_RS14295 or SA21259_RS06930

2. 2,3-Cyclic CMP 3-nucleotidohydrolase (23PDE4), EC 3.1.4.16
   2,3-Cyclic CMP + H2O -> 3-cmp + H+  (cytosol)
   Genes: SA21259_RS06930 or SA21259_RS14295

3. 2,3-Cyclic AMP 3-nucleotidohydrolase (23PDE7), EC 3.1.4.16
   2,3-Cyclic AMP + H2O -> 3-AMP(2-) + H+  (cytosol)
   Genes: SA21259_RS14295 or SA21259_RS06930

4. 2,3-Cyclic GMP 3-nucleotidohydrolase (23PDE9), EC 3.1.4.16
   2,3-Cyclic GMP + H2O -> 3-GMP + H+  (cytosol)
   Genes: SA21259_RS14295 or SA21259_RS06930

5. Adenylate Kinase (ADK1), EC 2.7.4.3
   AMP + ATP <-> 2 ADP  (cytosol)
   Genes: 904744.3.1286_17.peg

6. adenylate kinase (Inorganic triphosphate) (ADK2), EC 2.7.4.3
   AMP + triphosphate(5-) <-> ADP + Diphosphate  (cytosol)
   Genes: SA21259_RS10085

7. Adentylate Kinase (GTP) (ADK3), EC 2.7.4.10, 2.7.4.4
   AMP + GTP <-> ADP + GDP  (cytosol)
   Genes: 904744.3.1286_17.peg

8. Adenylate Cyclase (ADNCYC), EC 4.6.1.1
   ATP -> 3,5-cyclic AMP(1-) + Diphosphate  (cytosol)
   Genes: SA21259_RS14415 or SA21259_RS14415

9. ADPribose Diphosphatase (ADPRDP), EC 3.6.1.13
   ADPribose + H2O -> AMP + 2 H+ + alpha-D-Ribose 5-phosphate  (cytosol)
   Genes: SA21259_RS05030

10. 3, 5-Bisphosphate Nucleotidase (BPNT), EC 3.1.3.7, 3.1.3.97
   H2O + adenosine 3,5-bismonophosphate(4-) -> AMP + phosphate  (cytosol)

11. ATPcytidine 5-Phosphotransferase (CYTDK1), EC 2.7.1.213, 2.7.1.48
   ATP + Cytidine -> ADP + CMP + H+  (cytosol)
   Genes: SA21259_RS05585

12. cytidine kinase (GTP) (CYTDK2), EC 2.7.1.213, 2.7.1.48
   Cytidine + GTP -> CMP + GDP + H+  (cytosol)
   Genes: SA21259_RS05585

13. Cytidylate Kinase (CMP) (CYTK1), EC 2.7.4.14, 2.7.4.25
   ATP + CMP <-> ADP + CDP  (cytosol)
   Genes: SA21259_RS04915

14. adenylate kinase (CTP) (ADK5)
   AMP + CTP <-> ADP + CDP  (cytosol)
   Genes: 904744.3.1286_17.peg

15. Nucleoside-Diphosphate Kinase (ATP:CDP) (NDPK3), EC 2.7.4.6
   ATP + CDP <-> ADP + CTP  (cytosol)
   Genes: SA21259_RS04855

16. ribonucleoside-triphosphate reductase (CTP) (RNTR3), EC 1.17.4.2
   CTP + Reduced thioredoxin -> dCTP + H2O + Oxidized thioredoxin  (cytosol)
   Genes: SA21259_RS06085

17. adenylate kinase (dCTP) (ADK8)
   AMP + dCTP <-> ADP + dCDP  (cytosol)
   Genes: 904744.3.1286_17.peg

18. Cytidylate Kinase (dCMP) (CYTK2), EC 2.7.4.13, 2.7.4.14, 2.7.4.25
   ATP + dCMP <-> ADP + dCDP  (cytosol)
   Genes: SA21259_RS04915

19. Nucleoside-Diphosphate Kinase (ATP:dCDP) (NDPK7), EC 2.7.4.6
   ATP + dCDP <-> ADP + dCTP  (cytosol)
   Genes: SA21259_RS04855

20. Ribonucleoside-Diphosphate Reductase (CDP) (RNDR3), EC 1.17.4.1
   CDP + Reduced thioredoxin -> dCDP + H2O + Oxidized thioredoxin  (cytosol)
   Genes: SA21259_RS16310 and SA21259_RS16305 and SA21259_RS16315

21. Deoxyuridine Kinase (ATP:Deoxyuridine) (DURIK1), EC 2.7.1.145, 2.7.1.21
   ATP + Deoxyuridine -> ADP + dUMP + H+  (cytosol)
   Genes: SA21259_RS07265

22. Thymidylate Synthase (TMDS), EC 2.1.1.45
   dUMP + 5,10-Methylenetetrahydrofolate -> 7,8-Dihydrofolate + dTMP  (cytosol)
   Genes: 904744.3.2377_20.peg

23. DTMP Kinase (DTMPK), EC 2.7.4.12, 2.7.4.13, 2.7.4.9
   ATP + dTMP -> ADP + dTDP  (cytosol)
   Genes: SA21259_RS10880

24. adenylate kinase (dTTP) (ADK10)
   AMP + dTTP <-> ADP + dTDP  (cytosol)
   Genes: 904744.3.1286_17.peg

25. Nucleoside-Diphosphate Kinase (ATP:dTDP) (NDPK4), EC 2.7.4.6
   ATP + dTDP <-> ADP + dTTP  (cytosol)
   Genes: SA21259_RS04855

26. Deoxyuridine Phosphorylase (DURIPP), EC 2.4.2.1, 2.4.2.2, 2.4.2.3, 2.4.2.4
   Deoxyuridine + phosphate <-> 2-Deoxy-D-ribose 1-phosphate + uracil  (cytosol)
   Genes: (SA21259_RS14745 or SA21259_RS15785) or SA21259_RS07350

27. Inosine hydrolase (INSH), EC 3.2.2.8
   H2O + Inosine -> Hypoxanthine + D-ribose  (cytosol)
   Genes: SA21259_RS06450

28. Nucleoside-Diphosphate Kinase (ATP:GDP) (NDPK1), EC 2.7.4.6
   ATP + GDP <-> ADP + GTP  (cytosol)
   Genes: SA21259_RS04855

29. Nucleoside-Diphosphate Kinase (ATP:UDP) (NDPK2), EC 2.7.4.6
   ATP + UDP <-> ADP + UTP  (cytosol)
   Genes: 904744.3.267_16.peg

30. CTP Synthase (NH3) (CTPS1), EC 6.3.4.2
   ATP + Ammonium + UTP -> ADP + CTP + 2 H+ + phosphate  (cytosol)
   Genes: SA21259_RS07305

31. UTPcytidine 5-phosphotransferase (CYTDK4), EC 2.7.1.48
   Cytidine + UTP -> CMP + H+ + UDP  (cytosol)
   Genes: SA21259_RS05585

32. ribonucleoside-triphosphate reductase (UTP) (RNTR4), EC 1.17.4.2
   Reduced thioredoxin + UTP -> dUTP + H2O + Oxidized thioredoxin  (cytosol)
   Genes: SA21259_RS06085

33. adenylate kinase (dUTP) (ADK11)
   AMP + dUTP <-> ADP + dUDP  (cytosol)
   Genes: 904744.3.1286_17.peg

34. Nucleoside-Diphosphate Kinase (ATP:dUDP) (NDPK6), EC 2.7.4.6
   ATP + dUDP <-> ADP + dUTP  (cytosol)
   Genes: SA21259_RS04855

35. Uridine triphosphate:AMP phosphotransferase (UTPATPT), EC 2.7.4.10
   AMP + UTP <-> ADP + UDP  (cytosol)
   Genes: 904744.3.1286_17.peg

36. 5-Nucleotidase (AMP) (NTD7), EC 3.1.3.5
   AMP + H2O -> Adenosine + phosphate  (cytosol)
   Genes: SA21259_RS15020

37. Purine-Nucleoside Phosphorylase (Adenosine) (PUNP1), EC 2.4.2.1
   Adenosine + phosphate <-> Adenine + alpha-D-Ribose 1-phosphate  (cytosol)
   Genes: SA21259_RS15785 or SA21259_RS14745

38. Purine-Nucleoside Phosphorylase (Xanthosine) (PUNP7), EC 2.4.2.-, 2.4.2.1
   phosphate + xanthosine <-> alpha-D-Ribose 1-phosphate + Xanthine  (cytosol)
   Genes: SA21259_RS14745 or SA21259_RS15785

39. Ribonucleoside-Diphosphate Reductase (ADP) (RNDR1), EC 1.17.4.1
   ADP + Reduced thioredoxin -> dADP + H2O + Oxidized thioredoxin  (cytosol)
   Genes: SA21259_RS16305 and SA21259_RS16310 and SA21259_RS16315

40. adenylate kinase (dATP) (ADK7)
   AMP + dATP <-> ADP + dADP  (cytosol)
   Genes: 904744.3.1286_17.peg

41. guanylate kinase (GMPdATP) (GK2), EC 2.7.4.8
   dATP + GMP <-> dADP + GDP  (cytosol)
   Genes: SA21259_RS15710

42. Nucleoside-Diphosphate Kinase (ATP:dADP) (NDPK8), EC 2.7.4.6
   ATP + dADP <-> ADP + dATP  (cytosol)
   Genes: SA21259_RS04855

43. ATP:AMP Phosphotransferase Ec:2.7.4.11 (r0345)
   ATP + dAMP(2-) <-> ADP + dADP  (cytosol)
   Genes: SA21259_RS10085

44. Ribonucleoside-Diphosphate Reductase (GDP) (RNDR2), EC 1.17.4.1
   GDP + Reduced thioredoxin -> dGDP + H2O + Oxidized thioredoxin  (cytosol)
   Genes: SA21259_RS16310 and SA21259_RS16305 and SA21259_RS16315

45. adenylate kinase (dGTP) (ADK9)
   AMP + dGTP <-> ADP + dGDP  (cytosol)
   Genes: 904744.3.1286_17.peg

46. Deoxyguanylate Kinase (dGMP:ATP) (DGK1), EC 2.7.4.12, 2.7.4.13, 2.7.4.8
   ATP + dGMP <-> ADP + dGDP  (cytosol)
   Genes: SA21259_RS15710

47. Nucleoside-Diphosphate Kinase (ATP:dGDP) (NDPK5), EC 2.7.4.6
   ATP + dGDP <-> ADP + dGTP  (cytosol)
   Genes: SA21259_RS04855

48. Ribonucleoside-Diphosphate Reductase (UDP) (RNDR4), EC 1.17.4.1
   Reduced thioredoxin + UDP -> dUDP + H2O + Oxidized thioredoxin  (cytosol)
   Genes: SA21259_RS16315 and SA21259_RS16305 and SA21259_RS16310

49. ribonucleoside-triphosphate reductase (ATP) (RNTR1), EC 1.17.4.2
   ATP + Reduced thioredoxin -> dATP + H2O + Oxidized thioredoxin  (cytosol)
   Genes: SA21259_RS06085

50. ribonucleoside-triphosphate reductase (GTP) (RNTR2), EC 1.17.4.2
   GTP + Reduced thioredoxin -> dGTP + H2O + Oxidized thioredoxin  (cytosol)
   Genes: SA21259_RS06085

51. Thymidine Kinase (ATP:Thymidine) (TMDK1), EC 2.7.1.145, 2.7.1.21
   ATP + Thymidine -> ADP + dTMP + H+  (cytosol)
   Genes: SA21259_RS07265

52. uridylate kinase (UMP) (URIDK1), EC 2.7.4.22
   ATP + UMP -> ADP + UDP  (cytosol)

53. Adenylosuccinate Synthase (ADSS), EC 6.3.4.4
   L-aspartate + GTP + IMP -> N6-(1,2-Dicarboxyethyl)-AMP + GDP + 2 H+ + phosphate  (cytosol)
   Genes: 904744.3.2195.peg

54. ITPcytidine 5-phosphotransferase (CYTDK3), EC 2.7.4.14
   Cytidine + ITP(3-) -> CMP + H+ + IDP(3-)  (cytosol)
   Genes: SA21259_RS04915

55. Nucleoside-Diphosphate Kinase (ATP:IDP) (NDPK9), EC 2.7.4.6
   ATP + IDP(3-) <-> ADP + ITP(3-)  (cytosol)
   Genes: SA21259_RS04855

56. Deoxyadenosine Kinase (DADNK), EC 2.7.1.145, 2.7.1.74, 2.7.1.76
   ATP + 2-deoxyadenosine -> ADP + dAMP(2-) + H+  (cytosol)
   Genes: (SA21259_RS14530 or SA21259_RS14535) and (SA21259_RS14530 or SA21259_RS14535)

57. 5-Nucleotidase (dAMP) (NTD6), EC 3.1.3.5, 3.1.3.89
   dAMP(2-) + H2O -> 2-deoxyadenosine + phosphate  (cytosol)
   Genes: SA21259_RS15020

58. Guanylate Kinase (GMP:ATP) (GK1), EC 2.7.4.8
   ATP + GMP <-> ADP + GDP  (cytosol)
   Genes: SA21259_RS15710

59. GMP Reductase (GMPR), EC 1.7.1.7
   GMP + 2 H+ + NADPH -> IMP + NADP+ + Ammonium  (cytosol)
   Genes: 904744.3.809.peg

60. IMP Dehydrogenase (IMPD), EC 1.1.1.205
   H2O + IMP + NAD+ -> H+ + NADH + Xanthosine 5-phosphate  (cytosol)
   Genes: SA21259_RS08585

61. GMP Synthase (GMPS2), EC 6.3.5.2
   ATP + L-glutamine + H2O + Xanthosine 5-phosphate -> AMP + L-glutamate + GMP + 2 H+ + Diphosphate  (cytosol)
   Genes: 904744.3.988_17.peg

62. 5-Nucleotidase (GMP) (NTD9), EC 3.1.3.5
   GMP + H2O -> Guanosine + phosphate  (cytosol)
   Genes: SA21259_RS15020

63. Guanosine ribohydrolase (GNNUC), EC 3.2.2.1
   Guanosine + H2O -> Guanine + D-ribose  (cytosol)
   Genes: SA21259_RS06450

64. 5-Nucleotidase (XMP) (NTD10), EC 3.1.3.5
   H2O + Xanthosine 5-phosphate -> phosphate + xanthosine  (cytosol)
   Genes: SA21259_RS15020

65. Xanthosine hydrolase (XTSNH), EC 3.2.2.8
   H2O + xanthosine -> D-ribose + Xanthine  (cytosol)
   Genes: SA21259_RS06450

66. 5-Nucleotidase (dGMP) (NTD8), EC 3.1.3.5, 3.1.3.89
   dGMP + H2O -> Deoxyguanosine + phosphate  (cytosol)
   Genes: SA21259_RS15020

67. ATP:Deoxyguanosine 5-Phosphotransferase (r0456), EC 2.7.1.113
   ATP + Deoxyguanosine -> ADP + dGMP + H+  (cytosol)
   Genes: (SA21259_RS14535 or SA21259_RS14530) and (SA21259_RS14530 or SA21259_RS14535)

Genes: SA21259_RS14295, SA21259_RS06930, 904744.3.1286_17.peg, SA21259_RS10085, SA21259_RS14415, SA21259_RS05030, 904744.3.2195.peg, SA21259_RS07305, SA21259_RS05585, SA21259_RS04915, SA21259_RS14530, SA21259_RS14535, SA21259_RS15710, SA21259_RS10880, SA21259_RS07265, SA21259_RS14745, SA21259_RS15785, SA21259_RS07350, 904744.3.809.peg, 904744.3.988_17.peg, SA21259_RS06450, SA21259_RS08585, SA21259_RS04855, 904744.3.267_16.peg, SA21259_RS15020, SA21259_RS16305, SA21259_RS16310, SA21259_RS16315, SA21259_RS06085, 904744.3.2377_20.peg